4-amino-2-methyl-5-diphosphomethylpyrimidine biosynthesis II in Ectocarpus
Subsystem of 16bestgem Ectocarpus sp7, a genome-scale metabolic model of Ectocarpus. It holds 5 reactions and 14 genes.

reaction | equation | compartment | EC | gene rule | PMID
ATP:pyridoxal 5'-phosphotransferase | ATP + pyridoxine -> H+ + ADP + pyridoxine 5'-phosphate | cytosol | - | Ec_02_001230_1 | -
Pyridoxine 5-phosphate:oxygen oxidoreductase (deaminating) | dioxygen + pyridoxine 5'-phosphate -> hydrogen peroxide + pyridoxal 5'-phosphate | cytosol | - | (Ec_27_001750_1) or (Ec_21_001730_1) or (Ec_01_000340_1) or (Ec_16_004780_1) or (Ec_10_006030_1) or (Ec_10_006030_1 and Ec_01_000340_1) or (Ec_09_002030_3 and Ec_09_002030_1 and Ec_09_002030_2) | -
Pyridoxine:NADP+ 4-oxidoreductase | NADP+ + pyridoxine <-> NADPH + pyridoxal + H+ | cytosol | - | (Ec_14_001520_1) or (Ec_27_000770_1) | -
ATP:pyridoxal 5'-phosphotransferase | pyridoxal + ATP -> pyridoxal 5'-phosphate + H+ + ADP | cytosol | - | Ec_02_001230_1 | -
ATP:4-amino-2-methyl-5-phosphomethylpyrimidine phosphotransferase | 4-amino-2-methyl-5-(phosphooxymethyl)pyrimidine + ATP -> 4-amino-2-methyl-5-(diphosphooxymethyl)pyrimidine + ADP | cytosol | - | (Ec_06_006870_1) or (Ec_14_000170_1) or (Ec_00_006530_1) | -